Recon (CompBtBs/COBRAxy): Fatty acid oxidation (part 2 of 8)
Organism: an organism or community that the file does not name
954 reactions and 90 genes.

- Gamma-Linolenoylcarnitine [cytosol] <=> Gamma-Linolenoylcarnitine [mitochondrion]. Transport into the Mitochondria (Carnitine), encoded by G_788__46__1.
- L-Carnitine + Pentadecanoyl Coenzyme A <=> CoA + Pentadecanoylcarnitine in the cytosol. Carnitine Fatty-Acyl Transferase (EC 2.3.1.21), encoded by G_1375__46__1 or G_1375__46__1 or G_1375__46__1 or G_1374__46__1 or G_126129__46__1 or G_1375__46__1. PMID 1988962.
- Pentadecanoylcarnitine [cytosol] <=> Pentadecanoylcarnitine [mitochondrion]. Pentadecanoate Transport into the Mitochondria, encoded by G_788__46__1. PMID 14598172.
- L-Carnitine + R Total Coenzyme A <=> CoA + R Total 3 Carnitine in the cytosol. Carnitine Fatty-Acyl Transferase (EC 2.3.1.21), encoded by G_1375__46__1 or G_1375__46__1 or G_1375__46__1 or G_1374__46__1 or G_126129__46__1 or G_1375__46__1. PMID 1988962.
- R Total 3 Carnitine [cytosol] <=> R Total 3 Carnitine [mitochondrion]. R Group Transport into the Mitochondria, encoded by G_788__46__1. PMID 14598172.
- L-Carnitine + Stearidonoyl Coenzyme A <=> CoA + 6Z,9Z,12Z,15Z-Octadecatetraenoylcarnitine in the cytosol. Carnitine O-Palmitoyltransferase (EC 2.3.1.21), encoded by G_1375__46__1 or G_1375__46__1 or G_1375__46__1 or G_126129__46__1 or G_1374__46__1 or G_1375__46__1.
- 6Z,9Z,12Z,15Z-Octadecatetraenoylcarnitine [cytosol] <=> 6Z,9Z,12Z,15Z-Octadecatetraenoylcarnitine [mitochondrion]. Transport into the Mitochondria (Carnitine), encoded by G_788__46__1.
- L-Carnitine + (9Z,12Z,15Z,18Z,21Z)-Tetracosapentaenoyl Coenzyme A <=> CoA + 9Z,12Z,15Z,18Z,21Z-Tetracosapentaenoylcarnitine in the cytosol. Carnitine O-Palmitoyltransferase (EC 2.3.1.21), encoded by G_1375__46__1 or G_1375__46__1 or G_1375__46__1 or G_126129__46__1 or G_1374__46__1 or G_1375__46__1.
- 9Z,12Z,15Z,18Z,21Z-Tetracosapentaenoylcarnitine [cytosol] <=> 9Z,12Z,15Z,18Z,21Z-Tetracosapentaenoylcarnitine [mitochondrion]. Transport into the Mitochondria (Carnitine), encoded by G_788__46__1.
- L-Carnitine + Tetracosa-6,9,12,15,18-All-Cis-Pentaenoyl Coenzyme A <=> CoA + 6Z,9Z,12Z,15Z,18Z-Tetracosapentaenoylcarnitine in the cytosol. Carnitine O-Palmitoyltransferase (EC 2.3.1.21), encoded by G_1375__46__1 or G_1375__46__1 or G_1375__46__1 or G_126129__46__1 or G_1374__46__1 or G_1375__46__1.
- 6Z,9Z,12Z,15Z,18Z-Tetracosapentaenoylcarnitine [cytosol] <=> 6Z,9Z,12Z,15Z,18Z-Tetracosapentaenoylcarnitine [mitochondrion]. Transport into the Mitochondria (Carnitine), encoded by G_788__46__1.
- L-Carnitine + (9Z,12Z,15Z,18Z)-Tetracosatetraenoyl Coenzyme A <=> CoA + 9Z,12Z,15Z,18Z-Tetracosatetraenoylcarnitine in the cytosol. Carnitine O-Palmitoyltransferase (EC 2.3.1.21), encoded by G_1375__46__1 or G_1375__46__1 or G_1375__46__1 or G_126129__46__1 or G_1374__46__1 or G_1375__46__1.
- 9Z,12Z,15Z,18Z-Tetracosatetraenoylcarnitine [cytosol] <=> 9Z,12Z,15Z,18Z-Tetracosatetraenoylcarnitine [mitochondrion]. Transport into the Mitochondria (Carnitine), encoded by G_788__46__1.
- L-Carnitine + Eicosa-5,8,11,14,17-All-Cis-Pentaenoyl Coenzyme A <=> CoA + 5Z,8Z,11Z,14Z,17Z-Eicosapentaenoylcarnitine in the cytosol. Carnitine O-Palmitoyltransferase (EC 2.3.1.21), encoded by G_1375__46__1 or G_1375__46__1 or G_1375__46__1 or G_126129__46__1 or G_1374__46__1 or G_1375__46__1.
- 5Z,8Z,11Z,14Z,17Z-Eicosapentaenoylcarnitine [cytosol] <=> 5Z,8Z,11Z,14Z,17Z-Eicosapentaenoylcarnitine [mitochondrion]. Transport into the Mitochondria (Carnitine), encoded by G_788__46__1.
- H+ + L-Carnitine + Malonyl Coenzyme A <=> CoA + Malonyl-Carnitin in the cytosol. Palmitoyl Coenzyme A:L-Carnitine O-Palmitoyltransferase (EC 2.3.1.21), encoded by G_1374__46__1 and G_1376__46__1. PMID 1735445, 1988962, 2355017, 6361812, 7892212.
- L-Carnitine + Decanoyl Coenzyme A (N-C10:0 Coenzyme A) <=> CoA + Decanoyl Carnitine in the cytosol. Production of Decanoylcarnitine, encoded by G_1374__46__1 or G_1375__46__1 or G_126129__46__1. PMID 18767270, 18075239.
- Decanoyl Carnitine [cytosol] => Decanoyl Carnitine [extracellular space]. Transport of Decanoyl Carnitine into Extra Cellular Space, no gene assigned. elevated in MCAD; Jones LL, McDonald DA, Borum PR. (2010). Progress in Lipid Research 49: 61-75
- L-Carnitine + Decenoyl Coenzyme A <=> CoA + Decenoyl Carnitine in the cytosol. Production of Decenoylcarnitine, encoded by G_1374__46__1 or G_1375__46__1 or G_126129__46__1. PMID 7551818.
- Decenoyl Carnitine [cytosol] => Decenoyl Carnitine [extracellular space]. Transport of Decenoyl Carnitine into Extra Cellular Space, no gene assigned. elevated in MCAD; Jones LL, McDonald DA, Borum PR. (2010). Progress in Lipid Research 49: 61-75
- L-Carnitine + Decadienoyl Coenzyme A <=> CoA + Decadienoyl Carnitine in the cytosol. Production of Decadienoylcarnitine, encoded by G_1374__46__1 or G_1375__46__1 or G_126129__46__1. PMID 19578400.
- Decadienoyl Carnitine [cytosol] => Decadienoyl Carnitine [extracellular space]. Transport of Decadienoyl Carnitine into the Extra Cellular Space, no gene assigned. PMID 21215187. blood levels measured for evaluating carnitine nutritional status and fatty acid and organic acid disorders
- L-Carnitine + Sebacoyl Coenzyme A <=> CoA + Sebacoyl Carnitine in the cytosol. Production of Sebacoylcarnitine, encoded by G_1374__46__1 or G_1375__46__1 or G_126129__46__1. PMID 20173117.
- Sebacoyl Carnitine [peroxisome] <=> Sebacoyl Carnitine [cytosol]. Transport of Sebacoyl Carnitine into Cytosol, encoded by G_788__46__1. acyl carnitines transported by CACT Westin M, Hunt M, Alexson S. (2008). Cellular and Molecular Life Sciences 65: 982-90. doi:10.1006/mgme.2000.3055,doi:10.1006/bbrc.1999.1340,biochimica et biophysica acta 1546 (2001) 21-43
- Sebacoyl Carnitine [cytosol] => Sebacoyl Carnitine [extracellular space]. Transport of Sebacoyl Carnitine into Extra Cellular Space, no gene assigned. PMID 6959231, 3119938. elevated levels in urine in case of dicarboxylic aciduria
- L-Carnitine + (S)-3-Hydroxydecanoyl Coenzyme A <=> CoA + 3-Hydroxydecanoylcarnitine in the cytosol. Production of 3-Ohdecanoylcarnitinec, encoded by G_1374__46__1 or G_1375__46__1 or G_126129__46__1. clinical chemistry 46:2, 149-155(2000), Biochemistry 2005, 44, 5234-5245
- 3-Hydroxydecanoylcarnitine [cytosol] => 3-Hydroxydecanoylcarnitine [extracellular space]. Transport of 3-Hydroxydecanoyl Carnitine into Extra Cellular Space, no gene assigned. increased amounts in MCKAT and SCAD Jones LL, McDonald DA, Borum PR. (2010). Progress in Lipid Research 49: 61-75
- L-Carnitine + Lauroyl Coenzyme A <=> CoA + Lauroyl Carnitine in the cytosol. Production of Dodecanoylcarnitine, encoded by G_1374__46__1 or G_1375__46__1 or G_126129__46__1. PMID 12828998, 9498103, 3955080.
- Lauroyl Carnitine [cytosol] => Lauroyl Carnitine [extracellular space]. Transport of Lauroyl Carnitine into Extra Cellular Space, no gene assigned. PMID 12828998, 9498103. biomarker for VLCAD is C14:1/C12 ratio in blood. Mitochondrial origin has been assumed. Abnormal concentration in multiple acyl coa dehydrogenase deficiency, carnitine uptake defect and glutaric aciduria-2 Sun W, Wang Y, Yang Y, Wang J, Cao Y, et al. (2011). Clinica Chimica Acta 412: 1270-4, Nagaraja D, Mamatha SN, De T, Christopher R. (2010). Clinical Biochemistry 43: 581-8
- L-Carnitine + Trans-Dodec-2-Enoyl Coenzyme A <=> CoA + Dodecenoyl Carnitine in the cytosol. Production of Dodecenoylcarnitine, encoded by G_1374__46__1 or G_1375__46__1 or G_126129__46__1. PMID 18678604.
- Dodecenoyl Carnitine [cytosol] => Dodecenoyl Carnitine [extracellular space]. Transport of Dodecenoyl Carnitine into Extra Cellular Space, no gene assigned. abnormal in carnitine uptake defect Nagaraja D, Mamatha SN, De T, Christopher R. (2010). Clinical Biochemistry 43: 581-8
- L-Carnitine + (S)-3-Hydroxydodecanoyl Coenzyme A <=> CoA + 3-Hydroxydodecanoylcarnitine in the cytosol. Production of 3-Ohdodecanoylcarnitinec, encoded by G_1374__46__1 or G_1375__46__1 or G_126129__46__1. clinical chemistry 46:2, 149-155(2000), Biochemistry 2005, 44, 5234-5245
- 3-Hydroxydodecanoylcarnitine [cytosol] => 3-Hydroxydodecanoylcarnitine [extracellular space]. Transport of 3-Hydroxydodecanoyl Carnitine into Extra Cellular Space, no gene assigned. increased amounts of C12OH in mouse brain in LCHAD PMCID: PMC1134946
- L-Carnitine + Myristoyl Coenzyme A <=> CoA + Tetradecenoylcarnitine(5) in the cytosol. Production of Myristoylcarnitine, encoded by G_1374__46__1 or G_1375__46__1 or G_126129__46__1. PMID 19137688, 15653102, 12403251.
- Tetradecenoylcarnitine(5) [cytosol] <=> Tetradecenoylcarnitine(5) [mitochondrion]. Transport into the Mitochondria (Carnitine), encoded by G_788__46__1.
- Tetradecenoylcarnitine(5) [cytosol] => Tetradecenoylcarnitine(5) [extracellular space]. Transport of Myristoyl Carnitine into Extra Cellular Space, no gene assigned. elevated in VLCAD; Jones LL, McDonald DA, Borum PR. (2010). Progress in Lipid Research 49: 61-75
- 2 H+ + L-Carnitine + 9E-Tetradecenoyl Coenzyme A <=> CoA + Tetradecenoylcarnitine(5) in the cytosol. Carnitine O-Palmitoyltransferase (EC 2.3.1.21), encoded by G_1374__46__1 or G_126129__46__1 or G_1375__46__1.
- L-Carnitine + Tetradecenoyl Coenzyme A <=> CoA + Tetradecenoyl Carnitine in the cytosol. Production of Tetradecenoylcarnitine, encoded by G_1374__46__1 or G_1375__46__1 or G_126129__46__1. PMID 19327992, 18670371, 15466478, 11433098.
- Tetradecenoyl Carnitine [cytosol] => Tetradecenoyl Carnitine [extracellular space]. Transport of Tetradecenoyl Carnitine into Extra Cellular Space, no gene assigned. elevated in VLCAD; Jones LL, McDonald DA, Borum PR. (2010). Progress in Lipid Research 49: 61-75
- L-Carnitine + 3-Hydroxy Tetradecenoyl-7 Coenzyme A <=> CoA + 3-Hydroxy Tetradecenoyl-7-Carnitine in the cytosol. Production of 3-Hydroxytetradecenoyl Carnitine, encoded by G_1374__46__1 or G_1375__46__1 or G_126129__46__1. PMID 21281499.
- 3-Hydroxy Tetradecenoyl-7-Carnitine [cytosol] => 3-Hydroxy Tetradecenoyl-7-Carnitine [extracellular space]. Excretion of 3-Hydroxy Tetradecenoyl-7-Carnitine, no gene assigned. PMID 21281499.
- L-Carnitine + Tetradecadienoyl Coenzyme A <=> CoA + Tetradecadienoyl Carnitine in the cytosol. Production of Tetradecadienoylcarnitine, encoded by G_1374__46__1 or G_1375__46__1 or G_126129__46__1. PMID 11433098.
- Tetradecadienoyl Carnitine [cytosol] => Tetradecadienoyl Carnitine [extracellular space]. Transport of Tetradecadienoyl Carnitine into Extra Cellular Space, no gene assigned. elevated in VLCAD; Jones LL, McDonald DA, Borum PR. (2010). Progress in Lipid Research 49: 61-75
- L-Carnitine + 3-Hydroxy Trans5,8Tetradecadienoyl Coenzyme A <=> CoA + 3-Hydroxy Trans5,8Tetradecadienoyl Carnitine in the cytosol. Production of 3-Hydroxytetradeca Dienoyl Carnitine, encoded by G_1374__46__1 or G_1375__46__1 or G_126129__46__1. PMID 21281499.
- 3-Hydroxy Trans5,8Tetradecadienoyl Carnitine [cytosol] => 3-Hydroxy Trans5,8Tetradecadienoyl Carnitine [extracellular space]. Excretion of 3-Hydroxy Trans5,8Tetradecadienoyl Carnitine, no gene assigned. PMID 21281499.
- L-Carnitine + (S)-3-Hydroxytetradecanoyl Coenzyme A <=> CoA + 3-Hydroxy-Tetradecanoyl Carnitine in the cytosol. Production of 3-Hydroxytetradecanoylcarnitine, encoded by G_1374__46__1 or G_1375__46__1 or G_126129__46__1. molecular genetics and metabolism,Volume 85, Issue 2, June 2005, Pages 108-114; molecular genetics and metabolism,Volume 85, Issue 2, June 2005, Pages 108-114
- 3-Hydroxy-Tetradecanoyl Carnitine [cytosol] => 3-Hydroxy-Tetradecanoyl Carnitine [extracellular space]. Transport of 3-Hydroxy-Tetradecanoyl Carnitine into Extra Cellular Space, no gene assigned. PMID 20583174. abnormal increased pattern in LCHAD.
- L-Carnitine + 3-Hydroxyhexadecenoyl Coenzyme A <=> CoA + 3-Hydroxyhexadecenoylcarnitine in the cytosol. Production of 3-Hydroxyhexadecenoylcarnitine, encoded by G_1374__46__1 or G_1375__46__1 or G_126129__46__1. Biochemistry 2005, 44, 5234-5245
- 3-Hydroxyhexadecenoylcarnitine [cytosol] => 3-Hydroxyhexadecenoylcarnitine [extracellular space]. Transport of 3-Hydroxyhexadecenoyl Carnitine into Extra Cellular Space, no gene assigned. elevated C16:1OH in LCHAD and TFP deficiency; Jones LL, McDonald DA, Borum PR. (2010). Progress in Lipid Research 49: 61-75
- L-Carnitine + 3-Hydroxy Trans7,10-Hexadecadienoyl Coenzyme A <=> CoA + 3-Hydroxy Trans7,10-Hexadecadienoyl Carnitine in the cytosol. Production of 3-Hydroxy Hexadecadienoyl Carnitine, encoded by G_1374__46__1 or G_1375__46__1 or G_126129__46__1. PMID 21281499.
- 3-Hydroxy Trans7,10-Hexadecadienoyl Carnitine [cytosol] => 3-Hydroxy Trans7,10-Hexadecadienoyl Carnitine [extracellular space]. Excretion of 3-Hydroxy Trans7,10-Hexadecadienoyl Carnitine, no gene assigned. PMID 21281499.
- L-Carnitine + Hexadecanedioyl Coenzyme A <=> CoA + Hexadecanedioic Acid Mono-L-Carnitine Ester in the cytosol. Production of Hexadecanedioylcarnitine, encoded by G_1374__46__1 or G_1375__46__1 or G_126129__46__1. PMID 20173117. journal of lipid research vol 15(1974),
- Hexadecanedioic Acid Mono-L-Carnitine Ester [cytosol] => Hexadecanedioic Acid Mono-L-Carnitine Ester [extracellular space]. Transport of Hexadecanedioic Acid Mono-L-Carnitine Ester into Extra Cellular Space, no gene assigned. elevated in reyes syndrome; PMCID: PMC1151043
- L-Carnitine + 3-Hydroxyhexadecanoyl Coenzyme A <=> CoA + 3-Hydroxyhexadecanoylcarnitine in the cytosol. Production of 3-Hydroxyhexadecanoylcarnitinec, encoded by G_1374__46__1 or G_1375__46__1 or G_126129__46__1. Biochemistry 2005, 44, 5234-5245
- 3-Hydroxyhexadecanoylcarnitine [cytosol] => 3-Hydroxyhexadecanoylcarnitine [extracellular space]. Transport of 3-Hydroxyhexadecanoyl Carnitine into Extra Cellular Space, no gene assigned. elevated C16OH in LCHAD and TFP deficiency; Jones LL, McDonald DA, Borum PR. (2010). Progress in Lipid Research 49: 61-75
- L-Carnitine + 3-Hydroxyoctadecenoyl Coenzyme A <=> CoA + 3-Hydroxy-Octadecenoyl Carnitine in the cytosol. Production of 3-Hydroxyoctadecenoylcarnitinec, encoded by G_1374__46__1 or G_1375__46__1 or G_126129__46__1. Biochemistry 2005, 44, 5234-5245
- 3-Hydroxy-Octadecenoyl Carnitine [cytosol] => 3-Hydroxy-Octadecenoyl Carnitine [extracellular space]. Transport of 3-Hydroxy-Octadecenoyl Carnitine into Extra Cellular Space, no gene assigned. elevated in LCHAD and TFP deficiency Jones LL, McDonald DA, Borum PR. (2010). Progress in Lipid Research 49: 61-75
- L-Carnitine + 3-Hydroxyoctadecadienoyl Coenzyme A <=> CoA + 3-Hydroxyoctadecadienoylcarnitine in the cytosol. Production of 3-Hydroxyoctadecadienoylcarnitine, encoded by G_1374__46__1 or G_1375__46__1 or G_126129__46__1. Biochemistry 2005, 44, 5234-5245
- 3-Hydroxyoctadecadienoylcarnitine [cytosol] => 3-Hydroxyoctadecadienoylcarnitine [extracellular space]. Transport of 3-Hydroxyoctadecadienoyl Carnitine into Extra Cellular Space, no gene assigned. detected in FAO disorders; Bodamer OA, Muhl A. (2005). Monatshefte fur Chemie / Chemical Monthly 136: 1293-7, http://www.childrensmn.org/Manuals/Lab/Chemistry/051465.pdf
- L-Carnitine + (S)-3-Hydroxyoctadecanoyl Coenzyme A <=> CoA + 3-Hydroxyoctadecanoyl Carnitine in the cytosol. Production of 3-Hydroxyoctadecanoylcarnitine, encoded by G_1374__46__1 or G_1375__46__1 or G_126129__46__1. PMID 7977144.
- 3-Hydroxyoctadecanoyl Carnitine [cytosol] => 3-Hydroxyoctadecanoyl Carnitine [extracellular space]. Transport of 3-Hydroxyoctadecanoyl Carnitine into Extra Cellular Space, no gene assigned. elevated in LCHAD and TFP deficiency Jones LL, McDonald DA, Borum PR. (2010). Progress in Lipid Research 49: 61-75
- CoA + Butyryl Carnitine <=> Butanoyl Coenzyme A + L-Carnitine in the mitochondrion. Transport of Butyryl Carnitine in the Mitochondrial Matrix for Final Hydrolysis, encoded by G_1376__46__1. CPT-2 reaction; Biochemica et Biophysica Acta 1486(2000) 1-17, Eur. J. Biochem. 244, 1-14 (1997) FEBS 1997, Biochemica et Biophysica Acta 1546(2001) 21-43.
- H2O + NAD+ + CoA + FAD + Butanoyl Coenzyme A => H+ + NADH + 2 Acetyl Coenzyme A + FADH2 in the mitochondrion. Fatty Acid Beta Oxidation (C4->C2), Mitochondrial, encoded by G_35__46__1 and G_1892__46__1 and G_3033__46__1 and G_10449__46__1. PMID 20195903, 20490924. international journal of molecular medicine 19: 81-87, 2007.
- CoA + 11-Octadecenoyl Carnitine <=> L-Carnitine + 11-Octadecenoyl Coenzyme A in the mitochondrion. Transport of 11-Octadecenoyl Carnitine into the Mitochondrial Matrix, encoded by G_1376__46__1. Biochemica et Biophysica Acta 1486(2000) 1-17, Eur. J. Biochem. 244, 1-14 (1997) FEBS 1997, Biochemica et Biophysica Acta 1546(2001) 21-43.
- CoA + Octadecenoyl Carnitine (Hypothetical, Position Of Double Bond Unknown) <=> L-Carnitine + Octadecenoyl Coenzyme A in the mitochondrion. Transport of Octadecenoyl Coenzyme A into Mitochondrial Matrix, encoded by G_1376__46__1. Biochemica et Biophysica Acta 1486(2000) 1-17, Eur. J. Biochem. 244, 1-14 (1997) FEBS 1997, Biochemica et Biophysica Acta 1546(2001) 21-43.
- H2O + FAD + Octadecenoyl Coenzyme A => FADH2 + 3-Hydroxyoctadecenoyl Coenzyme A in the mitochondrion. Fatty Acid Beta Oxidation (C18:1->C18:1Oh), Mitochondrial, encoded by G_37__46__1 and G_3030__46__1. PMID 9510849.
- 3-Hydroxyoctadecenoyl Coenzyme A [mitochondrion] <=> 3-Hydroxyoctadecenoyl Coenzyme A [cytosol]. Transport of 3-Hydroxyoctadecenoylcoa from Mitochondria into the Cytosol, encoded by G_1622__46__1. PMID 20511713, 11859412, 16908521, 8001684. acyl coA binding protein is localized in cytosol, nucelus, golgi, E.R mitochondrial inter memebrane space. In mitochondria its released when the integrity of the organelle is compromised. It has wide role in lipid metabolism, also acts as a coA transporter between different cellular compartments. can transport accumulated acyl coAs from cutosol into mitochondria for beta oxidation or into cytosol for either transport into other compartemnts or for elliciting signalling cascades.
- 5 H2O + 5 NAD+ + 5 CoA + 4 FAD + 11-Octadecenoyl Coenzyme A => 5 H+ + 5 NADH + 5 Acetyl Coenzyme A + 4 FADH2 + Octanoyl Coenzyme A (N-C8:0 Coenzyme A) in the mitochondrion. Beta Oxidation Fatty Acid (EC 4.2.1.74), encoded by G_35__46__1 or G_34__46__1. _5 rounds of beta ox, 1 loss of degree of unsat -> 4 fad oxidized c18:1 -> c8:0 4 step FAO lumped for 2 rounds also includes EC 1.1.1.35, 1.1.1.211, 1.3.3.6, 4.2.1.17, 4.2.1.74 NJ
- Ubiquinone-10 + Octanoyl Coenzyme A (N-C8:0 Coenzyme A) => Ubiquinol-10 + (2E)-Octenoyl Coenzyme A in the mitochondrion. Acyl-CoA Oxidase (EC 1.3.3.6), encoded by G_8310__46__1 or G_51__46__1. PMID 17603022, 1774065, 3597357, 6240978, 7876265.
- H2O + NAD+ + CoA + FAD + Octanoyl Coenzyme A (N-C8:0 Coenzyme A) => H+ + NADH + Acetyl Coenzyme A + FADH2 + Hexanoyl Coenzyme A (N-C6:0Coenzyme A) in the mitochondrion. Fatty Acid Beta Oxidation (C8->C6), Mitochondrial, encoded by G_34__46__1 and G_1892__46__1 and G_3033__46__1 and G_10449__46__1. PMID 20195903, 20490924. international journal of molecular medicine 19: 81-87, 2007.
- H2O + NAD+ + CoA + FAD + Hexanoyl Coenzyme A (N-C6:0Coenzyme A) => H+ + NADH + Acetyl Coenzyme A + FADH2 + Butanoyl Coenzyme A in the mitochondrion. Fatty Acid Beta Oxidation (C6->C4), Mitochondrial, encoded by G_34__46__1 and G_1892__46__1 and G_3033__46__1 and G_10449__46__1. PMID 20195903, 20490924. international journal of molecular medicine 19: 81-87, 2007.
- Hexanoyl Coenzyme A (N-C6:0Coenzyme A) [mitochondrion] => Hexanoyl Coenzyme A (N-C6:0Coenzyme A) [cytosol]. Transport of Hexanoyl Coenzyme A (N-C6:0CoA) from Mitochondria into Cytosol, encoded by G_1622__46__1. PMID 20511713, 11859412, 16908521, 8001684. acyl coA binding protein is localized in cytosol, nucelus, golgi, E.R mitochondrial inter memebrane space. In mitochondria its released when the integrity of the organelle is compromised. It has wide role in lipid metabolism, also acts as a coA transporter between different cellular compartments. can transport accumulated acyl coAs from cutosol into mitochondria for beta oxidation or into cytosol for either transport into other compartemnts or for elliciting signalling cascades.
- L-Carnitine + Hexanoyl Coenzyme A (N-C6:0Coenzyme A) <=> CoA + Hexanoyl Carnitine in the cytosol. Production of Hexanoylcarnitine, encoded by G_1374__46__1 or G_1375__46__1 or G_126129__46__1. PMID 8214594, 8496747, 8491807.
- Hexanoyl Carnitine [cytosol] => Hexanoyl Carnitine [extracellular space]. Transport of Hexanoyl Carnitine into the Extra Cellular Fluid, no gene assigned. elevated in MCAD; Jones LL, McDonald DA, Borum PR. (2010). Progress in Lipid Research 49: 61-75
- H2O + Hexanoyl Coenzyme A (N-C6:0Coenzyme A) <=> H+ + CoA + Hexanoate (N-C6:0) in the cytosol. Acylcoa Hydrolase, Cytosolic (EC 3.1.2.2), no gene assigned.
- H2O + Hexanoyl Coenzyme A (N-C6:0Coenzyme A) => H+ + CoA + Caproic Acid in the cytosol. Formation of Hexanoic Acid, no gene assigned. PMID 8371066. 5-OH-hexanoic acid, found in patients urine was considered to arise from the (w-1) oxidation of accumulating hexanoic acid, and a xenobiotic origin was also considered probable Chalmers, R. A. and A. M. Lawson (1982). Organic Acids in Man: Analytical Chemistry, Biochemistry and Diagnosis of the Organic Acidurias. London, Chapman and Hall Ltd .
- Oxygen + H+ + NADPH + Caproic Acid => H2O + NADP+ + 5-Hydroxyhexanoic Acid in the cytosol. Formation of 5-Hydroxy-Hexanoate, no gene assigned. PMID 8371066. 5-OH-hexanoic acid, found in patients urine was considered to arise from the (w-1) oxidation of accumulating hexanoic acid, and a xenobiotic origin was also considered probable Chalmers, R. A. and A. M. Lawson (1982). Organic Acids in Man: Analytical Chemistry, Biochemistry and Diagnosis of the Organic Acidurias. London, Chapman and Hall Ltd .
- H2O + Hexanoyl Coenzyme A (N-C6:0Coenzyme A) => H+ + CoA + Hexanoate (N-C6:0) in the mitochondrion. Acyl-Coenzyme A Hydrolase, Mitochondrial, no gene assigned.
- FAD + Hexanoyl Coenzyme A (N-C6:0Coenzyme A) => FADH2 + Trans-Hex-2-Enoyl Coenzyme A in the mitochondrion. 2-Methyl-Branched-Chain-Enoyl Coenzyme A Reductase (EC 1.3.8.5), encoded by G_36__46__1. PMID 13295225, 3597357.
- H2O + NAD+ + CoA + Trans-Hex-2-Enoyl Coenzyme A => H+ + NADH + Acetyl Coenzyme A + Butanoyl Coenzyme A in the mitochondrion. Fatty Acid Beta Oxidation (C6:1->C4:0), Mitochondrial, encoded by G_1892__46__1 and G_3033__46__1 and G_10449__46__1. PMID 20195903, 20490924. international journal of molecular medicine 19: 81-87, 2007.
- FAD + Octanoyl Coenzyme A (N-C8:0 Coenzyme A) => FADH2 + (2E)-Octenoyl Coenzyme A in the mitochondrion. Medium-Chain Acyl Coenzyme A Dehydrogenase (EC 1.3.8.7, 1.3.99.-), encoded by G_34__46__1 or G_28976__46__1. PMID 13295225, 3597357.
- H2O + NAD+ + CoA + FAD + 11-Octadecenoyl Coenzyme A => H+ + NADH + Acetyl Coenzyme A + FADH2 + Palmitoleyl Coenzyme A in the mitochondrion. Fatty Acid Beta Oxidation (C18:1->C16:1), Mitochondrial, encoded by G_37__46__1 and G_3030__46__1 and G_3032__46__1. PMID 20195903, 20490924. mitochondrial beta oxidation; international journal of molecular medicine 19: 81-87, 2007.
- 4 H2O + 4 NAD+ + 4 CoA + 3 FAD + Palmitoleyl Coenzyme A => 4 H+ + 4 NADH + 4 Acetyl Coenzyme A + 3 FADH2 + Octanoyl Coenzyme A (N-C8:0 Coenzyme A) in the mitochondrion. Beta Oxidation Fatty Acid (EC 4.2.1.74), encoded by G_35__46__1 or G_34__46__1. _4 rounds of beta ox, 1 loss of degree of unsat -> only 3 fad oxidized c16:1 -> c8:0 4 step FAO lumped for 2 rounds also includes EC 1.1.1.35, 1.1.1.211, 1.3.3.6, 4.2.1.17, 4.2.1.74 NJ
- H2O + NAD+ + CoA + FAD + Palmitoleyl Coenzyme A => H+ + NADH + Acetyl Coenzyme A + FADH2 + 7-Tetradecenoyl Coenzyme A in the mitochondrion. Fatty Acid Beta Oxidation (C16:1->C14:1), Mitochondrial, encoded by G_37__46__1 and G_3030__46__1 and G_3032__46__1. PMID 20195903, 20490924. mitochondrial beta oxidation; international journal of molecular medicine 19: 81-87, 2007.
- H2O + NAD+ + CoA + FAD + 7-Tetradecenoyl Coenzyme A => H+ + NADH + Acetyl Coenzyme A + FADH2 + 5-Dodecenoyl Coenzyme A in the mitochondrion. Fatty Acid Beta Oxidation (C14:1->C12:1), Mitochondrial, encoded by G_37__46__1 and G_3030__46__1 and G_3032__46__1. PMID 20195903, 20490924. mitochondrial beta oxidation; international journal of molecular medicine 19: 81-87, 2007.
- H2O + NAD+ + CoA + FAD + 5-Dodecenoyl Coenzyme A => H+ + NADH + Acetyl Coenzyme A + FADH2 + 3-Decenoyl Coenzyme A in the mitochondrion. Fatty Acid Beta Oxidation (C12:1->C10:1), Mitochondrial, encoded by G_34__46__1 and G_1892__46__1 and G_3033__46__1 and G_10449__46__1. PMID 20195903, 20490924. mitochondrial beta oxidation; international journal of molecular medicine 19: 81-87, 2007.
- H2O + FAD + 7-Tetradecenoyl Coenzyme A => FADH2 + 3-Hydroxy Tetradecenoyl-7 Coenzyme A in the mitochondrion. Fatty Acid Beta Oxidation (C14:1->C14:1Oh), Mitochondrial, encoded by G_37__46__1 and G_3030__46__1. PMID 21281499.
- 3-Hydroxy Tetradecenoyl-7 Coenzyme A [mitochondrion] <=> 3-Hydroxy Tetradecenoyl-7 Coenzyme A [cytosol]. Transport of 3-Hydroxytetradecenoyl Coenzyme A from Mitochondria into Cytosol, encoded by G_1622__46__1. PMID 20511713, 11859412, 16908521, 8001684. acyl coA binding protein is localized in cytosol, nucelus, golgi, E.R mitochondrial inter memebrane space. In mitochondria its released when the integrity of the organelle is compromised. It has wide role in lipid metabolism, also acts as a coA transporter between different cellular compartments. can transport accumulated acyl coAs from cutosol into mitochondria for beta oxidation or into cytosol for either transport into other compartemnts or for elliciting signalling cascades.
- H2O + FAD + Palmitoleyl Coenzyme A => FADH2 + 3-Hydroxyhexadecenoyl Coenzyme A in the mitochondrion. Production of 3-Hydroxyhexadecenoylcoa, encoded by G_37__46__1 and G_3030__46__1. PMID 9510849. clinical chemistry 46:2, 149-155(2000)
- 3-Hydroxyhexadecenoyl Coenzyme A [mitochondrion] <=> 3-Hydroxyhexadecenoyl Coenzyme A [cytosol]. Transport of 3-Hydroxyhexadecenoylcoa from Mitochondria into the Cytosol, encoded by G_1622__46__1. PMID 20511713, 11859412, 16908521, 8001684. acyl coA binding protein is localized in cytosol, nucelus, golgi, E.R mitochondrial inter memebrane space. In mitochondria its released when the integrity of the organelle is compromised. It has wide role in lipid metabolism, also acts as a coA transporter between different cellular compartments. can transport accumulated acyl coAs from cutosol into mitochondria for beta oxidation or into cytosol for either transport into other compartemnts or for elliciting signalling cascades.
- 6 H2O + 6 NAD+ + 6 CoA + 6 FAD + Myristoyl Coenzyme A => 6 H+ + 6 NADH + 7 Acetyl Coenzyme A + 6 FADH2 in the mitochondrion. Beta Oxidation of Long Chain Fatty Acid (EC 1.3.99.3), encoded by G_35__46__1 or G_34__46__1. PMID 2565344. TV Other enzymes: 1.3.3.6, 4.2.1.74, 4.2.1.17, 1.1.1.35, 1.1.1.211
- NADP+ + Myristoyl Coenzyme A <=> H+ + NADPH + (2E)-Tetradecenoyl Coenzyme A in the mitochondrion. Trans-Tetradec-2-Enoyl Coenzyme A Reductase (EC 1.3.1.38), encoded by G_55825__46__1 or G_51102__46__1. PMID 12654921.
- H2O + (2E)-Tetradecenoyl Coenzyme A => (S)-3-Hydroxytetradecanoyl Coenzyme A in the mitochondrion. (S)-3-Hydroxytetradecanoyl Coenzyme A Hydro-Lyase (EC 4.2.1.17), encoded by G_3030__46__1 and G_1962__46__1 and G_1892__46__1. PMID 8012501, 8188243.
- NAD+ + (S)-3-Hydroxytetradecanoyl Coenzyme A => H+ + NADH + 3-Oxotetradecanoyl Coenzyme A in the mitochondrion. (S)-3-Hydroxytetradecanoyl Coenzyme A:NAD+ Oxidoreductase (EC 1.1.1.35), encoded by G_3030__46__1 and G_1962__46__1 and G_3033__46__1. PMID 10231530, 10329704, 1550553, 1651711, 7150615, 8188243, 8687463, 9553139.
- CoA + 3-Oxotetradecanoyl Coenzyme A => Acetyl Coenzyme A + Lauroyl Coenzyme A in the mitochondrion. Lauroyl Coenzyme A:Acetyl Coenzyme A C-Acyltransferase (EC 2.3.1.16), encoded by (G_10449__46__1 and G_3032__46__1) or (G_3032__46__1 and G_30__46__1). PMID 1121274, 1679347, 3194209, 6378901, 8241273.
- NADP+ + Lauroyl Coenzyme A <=> H+ + NADPH + Trans-Dodec-2-Enoyl Coenzyme A in the mitochondrion. Trans-Dodec-2-Enoyl Coenzyme A Reductase (EC 1.3.1.38), encoded by G_55825__46__1 or G_51102__46__1. PMID 12654921.
- Trans-Dodec-2-Enoyl Coenzyme A <=> Cis-Dodec-3-Enoyl Coenzyme A in the mitochondrion. Dodecenoyl-Coenzyme A Delta Isomerase (EC 5.3.3.8), encoded by G_1632__46__1 or G_10455__46__1. PMID 15351645.
- (S)-3-Hydroxydodecanoyl Coenzyme A <=> H2O + Trans-Dodec-2-Enoyl Coenzyme A in the mitochondrion. (S)-3-Hydroxydodecanoyl Coenzyme A Hydro-Lyase (EC 4.2.1.17), encoded by G_3030__46__1 and G_1962__46__1 and G_1892__46__1. PMID 8012501, 8188243.
- Ubiquinone-10 + Lauroyl Coenzyme A => Ubiquinol-10 + Trans-Dodec-2-Enoyl Coenzyme A in the mitochondrion. Acyl-CoA Oxidase (EC 1.3.3.6), encoded by G_8310__46__1 or G_51__46__1. PMID 17603022, 1774065, 3597357, 6240978, 7876265.
- H2O + NAD+ + CoA + FAD + Lauroyl Coenzyme A => H+ + NADH + Acetyl Coenzyme A + FADH2 + Decanoyl Coenzyme A (N-C10:0 Coenzyme A) in the mitochondrion. Fatty Acid Beta Oxidation (C12->C10), Mitochondrial, encoded by G_34__46__1 and G_1892__46__1 and G_3033__46__1 and G_10449__46__1. PMID 20195903, 20490924. mitochondrial beta oxidation international journal of molecular medicine 19: 81-87, 2007.
- NADP+ + Decanoyl Coenzyme A (N-C10:0 Coenzyme A) <=> H+ + NADPH + Trans-Dec-2-Enoyl Coenzyme A in the mitochondrion. Trans-Dec-2-Enoyl Coenzyme A Reductase (EC 1.3.1.38), encoded by G_55825__46__1 or G_51102__46__1. PMID 12654921.
- (S)-3-Hydroxydecanoyl Coenzyme A <=> H2O + Trans-Dec-2-Enoyl Coenzyme A in the mitochondrion. (S)-Hydroxydecanoyl Coenzyme A Hydro-Lyase (EC 4.2.1.17), encoded by G_3030__46__1 and G_1962__46__1 and G_1892__46__1. PMID 8012501, 8188243.
- H2O + NAD+ + CoA + Trans-Dec-2-Enoyl Coenzyme A => H+ + NADH + Acetyl Coenzyme A + Octanoyl Coenzyme A (N-C8:0 Coenzyme A) in the mitochondrion. Fatty Acid Beta Oxidation (C10:1->C8), Mitochondrial, encoded by G_1892__46__1 and G_3033__46__1 and G_10449__46__1. PMID 20195903, 20490924. international journal of molecular medicine 19: 81-87, 2007.
- Ubiquinone-10 + Decanoyl Coenzyme A (N-C10:0 Coenzyme A) => Ubiquinol-10 + Trans-Dec-2-Enoyl Coenzyme A in the mitochondrion. Acyl-CoA Oxidase (EC 1.3.3.6), encoded by G_8310__46__1 or G_51__46__1. PMID 17603022, 1774065, 3597357, 6240978, 7876265.
- H2O + FAD + Decanoyl Coenzyme A (N-C10:0 Coenzyme A) => FADH2 + (S)-3-Hydroxydecanoyl Coenzyme A in the mitochondrion. Fatty Acid Beta Oxidation (C10->Ohc10), Mitochondrial, encoded by G_34__46__1 and G_1892__46__1. PMID 1730577, 1912723, 7318031.
- (S)-3-Hydroxydecanoyl Coenzyme A [mitochondrion] <=> (S)-3-Hydroxydecanoyl Coenzyme A [cytosol]. Transport of (S)-3-Hydroxydecanoyl Coenzyme A from Mitochondria into the Cytosol, encoded by G_1622__46__1. PMID 20511713, 11859412, 16908521, 8001684. acyl coA binding protein is localized in cytosol, nucelus, golgi, E.R mitochondrial inter memebrane space. In mitochondria its released when the integrity of the organelle is compromised. It has wide role in lipid metabolism, also acts as a coA transporter between different cellular compartments. can transport accumulated acyl coAs from cutosol into mitochondria for beta oxidation or into cytosol for either transport into other compartemnts or for elliciting signalling cascades.
- H2O + NAD+ + CoA + FAD + Decanoyl Coenzyme A (N-C10:0 Coenzyme A) => H+ + NADH + Acetyl Coenzyme A + FADH2 + Octanoyl Coenzyme A (N-C8:0 Coenzyme A) in the mitochondrion. Fatty Acid Beta Oxidation (C10->C8), Mitochondrial, encoded by G_34__46__1 and G_1892__46__1 and G_3033__46__1 and G_10449__46__1. PMID 20195903, 20490924. mitochondrial beta oxidation international journal of molecular medicine 19: 81-87, 2007.
- FAD + Decanoyl Coenzyme A (N-C10:0 Coenzyme A) => FADH2 + Trans-Dec-2-Enoyl Coenzyme A in the mitochondrion. Medium-Chain Acyl Coenzyme A Dehydrogenase (EC 1.3.8.7, 1.3.99.-), encoded by G_34__46__1 or G_28976__46__1. PMID 13295225, 3597357.
- H2O + FAD + Lauroyl Coenzyme A => FADH2 + (S)-3-Hydroxydodecanoyl Coenzyme A in the mitochondrion. Fatty Acid Beta Oxidation (C12->Ohc12), Mitochondrial, encoded by G_34__46__1 and G_1892__46__1. PMID 1730577.
- (S)-3-Hydroxydodecanoyl Coenzyme A [mitochondrion] <=> (S)-3-Hydroxydodecanoyl Coenzyme A [cytosol]. Transport of (S)-3-Hydroxydodecanoyl Coenzyme A from Mitochondria into the Cytosol, encoded by G_1622__46__1. PMID 20511713, 11859412, 16908521, 8001684. acyl coA binding protein is localized in cytosol, nucelus, golgi, E.R mitochondrial inter memebrane space. In mitochondria its released when the integrity of the organelle is compromised. It has wide role in lipid metabolism, also acts as a coA transporter between different cellular compartments. can transport accumulated acyl coAs from cutosol into mitochondria for beta oxidation or into cytosol for either transport into other compartemnts or for elliciting signalling cascades.
- FAD + Lauroyl Coenzyme A => FADH2 + Trans-Dodec-2-Enoyl Coenzyme A in the mitochondrion. Medium-Chain Acyl Coenzyme A Dehydrogenase (EC 1.3.8.7, 1.3.8.8, 1.3.8.9, 1.3.99.-), encoded by G_37__46__1 or G_33__46__1 or G_34__46__1 or G_28976__46__1. PMID 13295225, 1540149.
- (S)-3-Hydroxytetradecanoyl Coenzyme A [mitochondrion] <=> (S)-3-Hydroxytetradecanoyl Coenzyme A [cytosol]. Transport of (S)-3-Hydroxytetradecanoyl Coenzyme A from Mitochondria into the Cytosol, encoded by G_1622__46__1. PMID 20511713, 11859412, 16908521, 8001684. acyl coA binding protein is localized in cytosol, nucelus, golgi, E.R mitochondrial inter memebrane space. In mitochondria its released when the integrity of the organelle is compromised. It has wide role in lipid metabolism, also acts as a coA transporter between different cellular compartments. can transport accumulated acyl coAs from cutosol into mitochondria for beta oxidation or into cytosol for either transport into other compartemnts or for elliciting signalling cascades.
- Ubiquinone-10 + Myristoyl Coenzyme A => Ubiquinol-10 + (2E)-Tetradecenoyl Coenzyme A in the mitochondrion. Acyl-CoA Oxidase (EC 1.3.3.6), encoded by G_8310__46__1 or G_51__46__1. PMID 17603022, 1774065, 3597357, 6240978, 7876265.
- H2O + NAD+ + CoA + FAD + Myristoyl Coenzyme A => H+ + NADH + Acetyl Coenzyme A + FADH2 + Lauroyl Coenzyme A in the mitochondrion. Fatty Acid Beta Oxidation (C14->C12), Mitochondrial, encoded by G_37__46__1 and G_3030__46__1 and G_3032__46__1. PMID 20195903, 20490924. mitochondrial beta oxidation international journal of molecular medicine 19: 81-87, 2007.
- H2O + FAD + Myristoyl Coenzyme A => FADH2 + (S)-3-Hydroxytetradecanoyl Coenzyme A in the mitochondrion. Fatty Acid Beta Oxidation (C14->C14Oh), Mitochondrial, encoded by G_37__46__1 and G_3030__46__1. PMID 11427448.
- FAD + Myristoyl Coenzyme A => FADH2 + (2E)-Tetradecenoyl Coenzyme A in the mitochondrion. Medium-Chain Acyl Coenzyme A Dehydrogenase (EC 1.3.8.7, 1.3.8.8, 1.3.8.9, 1.3.99.-), encoded by G_37__46__1 or G_33__46__1 or G_34__46__1 or G_28976__46__1. PMID 13295225, 1540149.
- 9 H2O + 9 NAD+ + 9 CoA + 4 FAD + Eicosa-5,8,11,14,17-All-Cis-Pentaenoyl Coenzyme A => 9 H+ + 9 NADH + 10 Acetyl Coenzyme A + 4 FADH2 in the mitochondrion. Enoyl Coenzyme A Hydratase (EC 4.2.1.17, 1.1.1.35, 1.1.1.211, 1.3.8.7, 1.3.8.8, 1.3.8.9, 2.3.1.16), encoded by G_30__46__1 or G_3028__46__1 or G_37__46__1 or G_3030__46__1 or G_33__46__1 or G_34__46__1 or G_1892__46__1 or G_3032__46__1 or G_3033__46__1 or G_10449__46__1 or G_28976__46__1.